Lipids in an organism or community that the file does not name
Subsystem of GCF_001422865 (apachecolab/GEM-Generation-Pipeline), a genome-scale metabolic model of an organism or community that the file does not name. It holds 6 reactions and 4 genes.
The model file names no subsystems; reactions are grouped by the subsystem or pathway that their identifiers have in BiGG, VMH, KEGG or MetaCyc, so a group may be only a fragment of its pathway.

1. Acetyl CoA C acyltransferase  decanoyl CoA (ACACT5r_1), EC 2.3.1.16
   Acetyl-CoA + Decanoyl CoA ⇌ 3-Oxododecanoyl-CoA + CoA  (cytosol)

2. Acyl CoA dehydrogenase  2 methylbutnoyl CoA (ACOAD20), EC 1.3.99.2
   2 2-Methylbutanoyl-CoA + O2 → 2 Trans-2-Methylbut-2-enoyl-CoA + 2 H2O  (cytosol)
   Genes: WP_055966574.1 or WP_056573635.1

3. Acyl CoA dehydrogenase  decanoyl CoA (ACOAD4_1), EC 1.3.99.3
   Decanoyl CoA + NAD+ ⇌ Trans-Dec-2-enoyl-CoA + H+ + NADH  (cytosol)
   Genes: WP_056575380.1

4. Acyl-CoA dehydrogenase (hexadecanoyl-CoA) (ACOAD7)
   NAD+ + Palmitoyl-CoA (n-C16:0CoA) ⇌ H+ + Trans-Hexadec-2-enoyl-CoA + NADH  (cytosol)
   Genes: WP_056575380.1

5. 3 hydroxyacyl CoA dehydrogenase (HACOADr)
   3-Hydroxy-2-methylpropanoate + NAD+ → H+ + S Methylmalonate semialdehyde + NADH  (cytosol)

6. B-ketoacyl synthetase (n-C14:0) (KAS2), EC 2.3.1.41
   Acetyl-CoA + 17 H+ + 6 Malonyl CoA + 12 NADPH → 6 CO2 + 7 CoA + 5 H2O + 12 NADP+ + Tetradecanoate (n-C14:0)  (cytosol)
   Genes: WP_056553071.1